One subsystem of AGORA2 Salmonella enterica subsp enterica serovar Agona str 69 H 06, a genome-scale metabolic model of Salmonella enterica subsp enterica serovar Agona str 69 H 06, version 2.01: 3 reactions and 2 genes.

1. 6, 7-Dihydropteridine Reductase, EC 1.5.1.34
   6,7-dihydrobiopterin + H+ + NADH → NAD+ + 5,6,7,8-tetrahydrobiopterin  (cytosol)
   Genes: SA69_RS24930

2. GTP Cyclohydrolase I, EC 3.5.4.16
   GTP + H2O → 7,8-dihydroneopterin 3-triphosphate(4-) + Formate + H+  (cytosol)
   Genes: 1265633.3.4149_1.peg

3. NADPH:6, 7-Dihydropteridine Oxidoreductase Ec:1.5.1.34
   6,7-dihydrobiopterin + H+ + NADPH → NADP+ + 5,6,7,8-tetrahydrobiopterin  (cytosol)
   Genes: SA69_RS24930

Genes: SA69_RS24930, 1265633.3.4149_1.peg

Subsystem: Tetrahydrobiopterin metabolism